iAK692_autotrophy.xml (MEWorkbench/biocomponents): Chlorophyllide a biosynthesis
Organism: an organism or community that the file does not name
7 reactions and 9 genes.

1. SP0566, EC 6.6.1.1
   ATP + protoporphyrin IX + Mg2+ + H2O -> Mg-protoporphyrin + phosphate + ADP + 4 H+  (cytosol)
   Genes: SPLC1_S410640 or SPLC1_S033730 or SPLC1_S170480 or SPLC1_S201470

2. SP0567, EC 2.1.1.11
   Mg-protoporphyrin + S-adenosyl-L-methionine -> S-adenosyl-L-homocysteine + Mg-protoporphyrin-monomethyl-ester  (cytosol)
   Genes: SPLC1_S510760

3. SP0568, EC 1.14.13.81
   Mg-protoporphyrin-monomethyl-ester + NADPH + H+ + O2 -> 131-hydroxy-magnesium-protoporphyrin IX 13-monomethyl ester + NADP+ + H2O  (cytosol)
   Genes: SPLC1_S370610

4. SP0569, EC 1.14.13.81
   131-hydroxy-magnesium-protoporphyrin IX 13-monomethyl ester + NADPH + H+ + O2 -> 131-oxo-magnesium-protoporphyrin IX 13-monomethyl ester + NADP+ + 2 H2O  (cytosol)
   Genes: SPLC1_S370610

5. SP0570, EC 1.14.13.81
   131-oxo-magnesium-protoporphyrin IX 13-monomethyl ester + NADPH + H+ + O2 -> divinyl protochlorophyllide a + NADP+ + 2 H2O  (cytosol)
   Genes: SPLC1_S370610

6. SP0571, EC 1.18.-.-
   divinyl protochlorophyllide a + NADPH + H+ -> monovinyl protochlorophyllide a + NADP+  (cytosol)
   Genes: SPLC1_S340110 or SPLC1_S206830

7. SP0572, EC 1.3.1.33
   monovinyl protochlorophyllide a + NADPH + H+ -> NADP+ + chlorophyllide a  (cytosol)
   Genes: SPLC1_S531380

Genes: SPLC1_S410640, SPLC1_S033730, SPLC1_S170480, SPLC1_S201470, SPLC1_S510760, SPLC1_S370610, SPLC1_S340110, SPLC1_S206830, SPLC1_S531380